ethanol degradation I in an organism or community that the file does not name
Subsystem of ecoli_k12_genome (kshitijtandon/fisabio-gapseq-workshop), a genome-scale metabolic model of an organism or community that the file does not name. It holds 19 reactions and 7 genes.

- NAD + Ethanol <=> H+ + NADH + Acetaldehyde in the cytosol. Ethanol:NAD+ oxidoreductase (EC 1.1.1.1), encoded by NP_415757.1. KEGG R00754; MetaNetX MNXR95725.
- NAD + CoA + Acetaldehyde <=> H+ + NADH + Acetyl-CoA in the cytosol. acetaldehyde:NAD+ oxidoreductase (CoA-acetylating) (EC 1.2.1.10), encoded by NP_414885.1 or NP_416950.1. KEGG R00228; MetaNetX MNXR95210.
- NAD + Glycerol <=> H+ + NADH + D-Glyceraldehyde in the cytosol. Glycerol:NAD+ oxidoreductase (EC 1.1.1.1), encoded by NP_415757.1 or NP_417485.4. KEGG R01036; MetaNetX MNXR95709.
- NAD + CoA + Butanal <=> H+ + NADH + Butyryl-CoA in the cytosol. butanal:NAD+ oxidoreductase (CoA-acylating) (EC 1.2.1.57), encoded by NP_414885.1 or NP_415757.1 or NP_416950.1. KEGG R01172; MetaNetX MNXR96320.
- NAD + Retinol <=> H+ + NADH + Retinal in the cytosol. Retinol:NAD+ oxidoreductase (EC 1.1.1.1), encoded by NP_415757.1. KEGG R02124; MetaNetX MNXR103439.
- H+ + NADH + Propanal <=> NAD + Optal in the cytosol. Propane-1,3-diol:NAD+ 1-oxidoreductase (EC 1.1.1.1), encoded by NP_415757.1 or NP_416948.4 or NP_417279.2 or YP_026233.1. KEGG R02377; MetaNetX MNXR95727.
- NAD + 2-phenylethanol <=> H+ + NADH + alpha-Tolualdehyde in the cytosol. Phenylethylalcohol:NAD+ oxidoreductase (EC 1.1.1.1), encoded by NP_415757.1. KEGG R02611; MetaNetX MNXR95722.
- NAD + Tyrosol <=> H+ + NADH + 4-Hydroxyphenylacetaldehyde in the cytosol. 4-Hydroxyphenylethanol:NAD+ oxidoreductase (EC 1.1.1.1), encoded by NP_415757.1. KEGG R04304; MetaNetX MNXR108795.
- NAD + 5beta-Cholestane-3alpha,7alpha,26-triol <=> H+ + NADH + 3alpha,7alpha-Dihydroxy-5beta-cholestan-26-al in the cytosol. rxn03282 (EC 1.1.1.1), encoded by NP_415757.1. KEGG R04805; MetaNetX MNXR109129.
- NAD + 3,4-Dihydroxyphenylethyleneglycol <=> H+ + NADH + 3,4-Dihydroxymandelaldehyde in the cytosol. 3,4-Dihydroxyphenylethyleneglycol:NAD+ oxidoreductase (EC 1.1.1.1), encoded by NP_415757.1. KEGG R04880; MetaNetX MNXR94833.
- NAD + Isoamyl alcohol <=> H+ + NADH + 3-Methylbutanal in the cytosol. 3-Methylbutanol:NAD(P) oxidoreductase (EC 1.1.1.1), encoded by NP_415757.1. MetaNetX MNXR95720.
- NAD + 1-Naphthalenemethanol <=> H+ + NADH + 1-Naphthaldehyde in the cytosol. 1-hydroxymethylnaphthalene:NAD+ oxidoreductase (EC 1.1.1.1), encoded by NP_415757.1. KEGG R06917; MetaNetX MNXR110642.
- NAD + (2-Naphthyl)methanol <=> H+ + NADH + 2-Naphthaldehyde in the cytosol. (2-naphthyl)methanol:NAD+ oxidoreductase (EC 1.1.1.1), encoded by NP_415757.1. KEGG R06927; MetaNetX MNXR110652.
- H+ + NADH + Chloral hydrate => H2O + NAD + Trichloroethanol in the cytosol. Trichloroethanol:NAD+ oxidoreductase (EC 1.1.1.1), encoded by NP_415757.1. KEGG R07105; MetaNetX MNXR110813.
- H+ + NADH + Aldophosphamide <=> NAD + Alcophosphamide in the cytosol. alcophosphamide:NAD+ oxidoreductase (EC 1.1.1.1), encoded by NP_415757.1. KEGG R08281; MetaNetX MNXR111836.
- NAD + 2-Phenyl-1,3-propanediol monocarbamate <=> H+ + NADH + 3-Carbamoyl-2-phenylpropionaldehyde in the cytosol. 2-phenyl-1,3-propanediol monocarbamate:NAD+ oxidoreductase (EC 1.1.1.1), encoded by NP_415757.1. KEGG R08306; MetaNetX MNXR111858.
- NAD + 4-Hydroxy-5-phenyltetrahydro-1,3-oxazin-2-one <=> H+ + NADH + 5-Phenyl-1,3-oxazinane-2,4-dione in the cytosol. 4-hydroxy-5-phenyltetrahydro-1,3-oxazin-2-one:NAD+ oxidoreductase (EC 1.1.1.1), encoded by NP_415757.1. KEGG R08310; MetaNetX MNXR111862.
- NAD + trans-3-Chloro-2-propene-1-ol <=> H+ + NADH + 3-Chloroallyl aldehyde in the cytosol. trans-3-Chloro-2-propene-1-ol:NAD+ oxidoreductase (EC 1.1.1.1), encoded by NP_415757.1. KEGG R05233; MetaNetX MNXR109409.
- NAD + cis-3-Chloro-2-propene-1-ol <=> H+ + NADH + cis-3-Chloroallyl aldehyde in the cytosol. cis-3-Chloro-2-propene-1-ol:NAD+ oxidoreductase (EC 1.1.1.1), encoded by NP_415757.1. KEGG R05234; MetaNetX MNXR109410.

Genes: NP_414885.1, NP_416950.1, NP_415757.1, NP_417485.4, NP_416948.4, NP_417279.2, YP_026233.1